Ascorbate and aldarate metabolism in Mycobacteroides franklinii
Subsystem of 948102.3 (emmamglass/ProbioticsAndWomensHealth), a genome-scale metabolic model of Mycobacteroides franklinii. It holds 5 reactions and 9 genes.
The model file names no subsystems; reactions are grouped by the subsystem or pathway that their identifiers have in BiGG, VMH, KEGG or MetaCyc, so a group may be only a fragment of its pathway.
Gene identifiers with a prefix, such as nvr:FEJ81_10630, appear to be sequence matches in KEGG and can belong to other species.

- L-Ascorbate 6-phosphate + H2O <-> 3-keto-L-gulonate-6-phosphate in the cytosol. L-ascorbate 6-phosphate lactonase (EC 3.1.1.-), encoded by nvr:FEJ81_10630.
- Glucurone + 2 H2O + NAD <-> D-Glucarate + NADH + 3 H+ in the cytosol. D-Glucuronolactone:NAD+ oxidoreductase (EC 1.2.1.3), encoded by miz:BAB75_25980 or msao:MYCSP_05380 or mste:MSTE_04657 or msao:MYCSP_16810 or bxe:Bxe_B1418 or gdi:GDI0461.
- L-Gulonolactone + H2O <-> Gulonate + H+ in the cytosol. L-Gulono-1,4-lactone lactonohydrolase (EC 3.1.1.17, 3.1.1.25), encoded by pmob:HG718_02890.
- O2 + L-Gulonolactone -> L-xylo-Hexulonolactone + H2O2 in the cytosol. L-Gulono-1,4-Lactone:Oxygen 2-Oxidoreductase (EC 1.1.3.8), encoded by riv:Riv7116_6302.
- L-Ascorbate + H+ <-> L-xylo-Hexulonolactone in the cytosol. rxn00449 (EC 1.1.3.8), encoded by riv:Riv7116_6302.